output_orthofinder_from_HS (PaulineGHG/aucomana): L-ascorbate degradation I (bacterial, anaerobic)
Organism: an organism or community that the file does not name
4 reactions and 25 genes.

1. PTS system, glucitol/sorbitol-specific, IIB component
   an [HPr protein]-Nπ-phospho-L-histidine [cytosol] + L-ascorbate [extracellular] -> L-ascorbate 6-phosphate [cytosol] + an [HPr]-L-histidine [cytosol]
   Genes: (EC042_1171) or (EC042_1903) or (EC042_2638) or (EC042_0707) or (EC042_4039) or (EC042_2325) or (EC042_2400) or (EC042_1789) or (EC042_4675) or (EC042_2624) or (EC042_3432) or (EC042_3424) or (EC042_1982) or (EC042_2626) or (EC042_4718) or (EC042_2908) or (EC042_2326) or (EC042_2896) or (EC042_4676) or (EC042_3906)

2. 3-keto-L-gulonate-6-phosphate decarboxylase SgbH
   H+ + 3-dehydro-L-gulonate 6-phosphate -> L-xylulose 5-phosphate + CO2  (cytosol)
   Genes: EC042_3887

3. L-ribulose-5-phosphate 3-epimerase
   L-xylulose 5-phosphate -> L-ribulose 5-phosphate  (cytosol)
   Genes: EC042_3888

4. L-ribulose-5-phosphate 4-epimerase
   L-ribulose 5-phosphate <-> D-xylulose 5-phosphate  (cytosol)
   Genes: (EC042_4680) or (EC042_3889) or (EC042_0064)

Genes: EC042_3888, EC042_4680, EC042_3889, EC042_0064, EC042_1171, EC042_1903, EC042_2638, EC042_0707, EC042_4039, EC042_2325, EC042_2400, EC042_1789, EC042_4675, EC042_2624, EC042_3432, EC042_3424, EC042_1982, EC042_2626, EC042_4718, EC042_2908, EC042_2326, EC042_2896, EC042_4676, EC042_3906, EC042_3887